One subsystem of AGORA2 Clostridium acetobutylicum DSM 1731, a genome-scale metabolic model of Clostridium acetobutylicum DSM 1731, version 2.01: 9 reactions and 12 genes.

- 2 Acetyl-CoA ⇌ Acetoacetyl-CoA + Coenzyme A in the cytosol. Acetyl Coenzyme A C-Acetyltransferase (EC 2.3.1.9), encoded by SMB_RS14730 or SMB_RS19565.
- chorismate + L-glutamine → anthranilate + L-glutamate + proton + Pyruvate in the cytosol. anthranilate synthase (EC 4.1.3.27), encoded by 991791.3.3192_1.peg.
- anthranilate + 5-Phospho-alpha-D-ribose 1-diphosphate → Diphosphate + N-(5-Phospho-D-ribosyl)anthranilate in the cytosol. anthranilate phosphoribosyltransferase (EC 2.4.2.18), encoded by 991791.3.3190_5.peg.
- N-(5-Phospho-D-ribosyl)anthranilate ⇌ 1-(2-Carboxyphenylamino)-1-deoxy-D-ribulose 5-phosphate in the cytosol. phosphoribosylanthranilate isomerase (EC 5.3.1.24), encoded by 991791.3.3188_6.peg.
- 1-(2-Carboxyphenylamino)-1-deoxy-D-ribulose 5-phosphate + proton → C-(3-Indolyl)-glycerol 3-phosphate + Carbon dioxide + Water in the cytosol. indole-3-glycerol-phosphate synthase (EC 4.1.1.48), encoded by 991791.3.3189_9.peg.
- C-(3-Indolyl)-glycerol 3-phosphate + L-serine → Glyceraldehyde 3-phosphate + Water + L-tryptophan in the cytosol. tryptophan synthase (indoleglycerol phosphate) (EC 4.2.1.20), encoded by 991791.3.3186_10.peg or 991791.3.3187_11.peg.
- C-(3-Indolyl)-glycerol 3-phosphate ⇌ Glyceraldehyde 3-phosphate + Indole in the cytosol. (1S,2R)-1-C-(indol-3-yl)glycerol 3-phosphate (EC 4.2.1.20), encoded by trpB and trpA.
- Indole + L-serine → Water + L-tryptophan in the cytosol. tryptophan synthase (indole) (EC 4.2.1.122, 4.2.1.20), encoded by trpA and trpB.
- chorismate + Ammonium → anthranilate + Water + proton + Pyruvate in the cytosol. anthranilate synthase 2 (EC 4.1.3.27), encoded by trpE and SMB_RS16175.

Genes: SMB_RS14730, SMB_RS19565, 991791.3.3190_5.peg, 991791.3.3192_1.peg, trpE, SMB_RS16175, 991791.3.3189_9.peg, 991791.3.3188_6.peg, 991791.3.3186_10.peg, 991791.3.3187_11.peg, trpA, trpB

Subsystem: Tryptophan metabolism